NAD metabolism in Cutibacterium acnes HL053PA2
Subsystem of AGORA2 Cutibacterium acnes HL053PA2, a genome-scale metabolic model of Cutibacterium acnes HL053PA2, version 2.01. It holds 17 reactions and 23 genes.

reaction | equation | compartment | EC | gene rule | PMID
NAD Kinase | ATP + NAD+ -> ADP + H+ + NADP+ | cytosol | 2.7.1.23 | HMPREF9565_RS04875 | -
NAD kinase (dTTP) | dTTP + NAD+ -> dTDP + H+ + NADP+ | cytosol | 2.7.1.23 | HMPREF9565_RS04875 | -
NADP phosphatase | H2O + NADP+ -> NAD+ + phosphate | cytosol | 3.1.3.-, 3.1.3.1, 3.1.3.2 | WP_032496928.1 | -
nicotinamide-nucleotide adenylyltransferase | ATP + H+ + NMN -> NAD+ + Diphosphate | cytosol | 2.7.7.1, 2.7.7.18 | (WP_002516532.1 or HMPREF9565_RS09610) or HMPREF9565_RS02250 | -
NMN phosphatase | ADP + H+ + NMN -> ATP + N-Ribosylnicotinamide | cytosol | 3.1.3.2 | HMPREF9565_RS10445 | -
Purine-Nucleoside Phosphorylase | phosphate + N-Ribosylnicotinamide <-> H+ + Nicotinamide + alpha-D-Ribose 1-phosphate | cytosol | 2.4.2.-, 2.4.2.1 | HMPREF9565_RS00850 or WP_002519602.1 | -
nicotinamidase | H2O + Nicotinamide -> Nicotinate + Ammonium | cytosol | 3.5.1.19 | WP_002515543.1 or HMPREF9565_RS02955 | -
NAPRTase | H+ + Nicotinate + 5-Phospho-alpha-D-ribose 1-diphosphate -> Nicotinate D-ribonucleotide + Diphosphate | cytosol | 2.4.2.11 | WP_002516151.1 or HMPREF9565_RS09680 | -
Nicotinate-Nucleotide Adenylyltransferase | ATP + H+ + Nicotinate D-ribonucleotide -> Deamino-NAD+ + Diphosphate | cytosol | 2.7.7.1, 2.7.7.18 | 765067.3.1950_4.peg | -
NAD synthase (nh3) | ATP + Deamino-NAD+ + Ammonium -> AMP + H+ + NAD+ + Diphosphate | cytosol | 6.3.1.5, 6.3.5.1 | 765067.3.1266.peg | -
NAD Synthase (Glutamine-Hydrolysing) | ATP + Deamino-NAD+ + L-glutamine + H2O -> AMP + L-glutamate + H+ + NAD+ + Diphosphate | cytosol | 6.3.5.1 | HMPREF9565_RS05365 | -
Nicotinate-nucleotide dimethylbenzimidazole phosphoribosyltransferase | 5,6-Dimethylbenzimidazole + Nicotinate D-ribonucleotide -> N1-(5-Phospho-alpha-D-ribosyl)-5,6-dimethylbenzimidazole + H+ + Nicotinate | cytosol | 2.4.2.21 | HMPREF9565_RS02755 or HMPREF9565_RS05945 or WP_002542945.1 | -
nucleotide phosphatase | H+ + Nicotinate + alpha-D-Ribose 1-phosphate <-> Nicotinate D-ribonucleoside + phosphate | cytosol | 2.4.2.1 | HMPREF9565_RS00850 or WP_002519602.1 | -
Nicotinate D-Ribonucleotide Phosphohydrolase | H2O + Nicotinate D-ribonucleotide -> Nicotinate D-ribonucleoside + phosphate | cytosol | 3.1.3.-, 3.1.3.5 | HMPREF9565_RS09100 or HMPREF9565_RS09105 | -
Nicotinamide-D-Ribonucleotide Amidohydrolase | H2O + NMN <-> Ammonium + Nicotinate D-ribonucleotide | cytosol | 3.5.1.42 | WP_002526432.1 | -
NAD(P) transhydrogenase (B-specific) | NAD+ + NADPH <-> NADH + NADP+ | cytosol | 1.6.1.1 | HMPREF9565_RS01245 or HMPREF9565_RS01250 | -
NAD(P) transhydrogenase | 2 H+ [extracellular space] + NADH [cytosol] + NADP+ [cytosol] -> 2 H+ [cytosol] + NAD+ [cytosol] + NADPH [cytosol] | several | 1.6.1.1 | HMPREF9565_RS01245 and HMPREF9565_RS01250 | -

Genes: HMPREF9565_RS04875, WP_032496928.1, 765067.3.1266.peg, HMPREF9565_RS05365, WP_002516151.1, HMPREF9565_RS09680, WP_002516532.1, HMPREF9565_RS09610, HMPREF9565_RS02250, HMPREF9565_RS10445, WP_002515543.1, HMPREF9565_RS02955, 765067.3.1950_4.peg, HMPREF9565_RS02755, HMPREF9565_RS05945, WP_002542945.1, HMPREF9565_RS00850, WP_002519602.1, HMPREF9565_RS09100, HMPREF9565_RS09105, HMPREF9565_RS01245, HMPREF9565_RS01250, WP_002526432.1